Pathway: Bacterial chemotaxis - Cereibacter sphaeroides ATCC 17029
KEGG pathway rsh02030
Organism: Cereibacter sphaeroides ATCC 17029 (Prokaryotes > Bacteria > Alphaproteobacteria > Cereibacter)
Derived from the reference map by orthology, which does not show that the pathway is active here.
Class: Cellular Processes > Cell motility

Interactions and regulation (reference wiring, genes placed by orthology):
- Key: -> activation, -| inhibition, => induced expression, =| repressed expression, --- binding, -+- dissociation, ..> indirect effect, -/- lost interaction, ... state change.
- Rsph17029_0236 [cheA] group (Rsph17029_0236 [cheA], Rsph17029_1677 [cheA], Rsph17029_1684 [cheA], Rsph17029_1100 [cheA]) -> Rsph17029_0235 [cheY] group (Rsph17029_0235 [cheY], Rsph17029_4035 [cheY], Rsph17029_1097 [cheY], Rsph17029_1101 [cheY], Rsph17029_1107 [cheY]); Rsph17029_0240 [cheB] group (Rsph17029_0240 [cheB], Rsph17029_1682 [cheB], Rsph17029_1678 [cheB], Rsph17029_0905 [cheBR]) (phosphorylation)
- Rsph17029_0240 [cheB] group -> Rsph17029_0241 [mcp] group (Rsph17029_0241 [mcp], Rsph17029_1104 [mcp], Rsph17029_1106 [mcp], Rsph17029_1679 [mcp], Rsph17029_1839 [mcp], Rsph17029_3810 [mcp], Rsph17029_3837 [mcp], Rsph17029_3065 [mcp], Rsph17029_3077 [mcp], Rsph17029_3443 [mcp], Rsph17029_4036 [mcp]) (demethylation, inhibition)
- Rsph17029_0241 [mcp] group -> the complex of Rsph17029_0237 [cheW] group (Rsph17029_0237 [cheW], Rsph17029_0238 [cheW], Rsph17029_1681 [cheW], Rsph17029_1099 [cheW]) + Rsph17029_0236 [cheA] group
- Rsph17029_0235 [cheY] group ..> the complex of Rsph17029_1696 [fliN]/Rsph17029_2970 [fliN] + Rsph17029_1802 [fliM]/Rsph17029_1695 [fliM] + Rsph17029_0895 [fliG]/Rsph17029_1689 [fliG]
- the complex of Rsph17029_1696 [fliN]/Rsph17029_2970 [fliN] + Rsph17029_1802 [fliM]/Rsph17029_1695 [fliM] + Rsph17029_0895 [fliG]/Rsph17029_1689 [fliG] ..> the complex of Rsph17029_1875 [motA]/Rsph17029_2976 [motA] + Rsph17029_1874 [motB]/Rsph17029_2962 [motB]/Rsph17029_0965 [motB]
- Rsph17029_1103 [cheD] -> Rsph17029_0241 [mcp] group
- Rsph17029_0239 [cheR] group (Rsph17029_0239 [cheR], Rsph17029_1098 [cheR], Rsph17029_1683 [cheR], Rsph17029_0905 [cheBR]) -> Rsph17029_0241 [mcp] group (methylation, inhibition)
- Rsph17029_1102 [cheX] -| Rsph17029_0235 [cheY] group (dephosphorylation)
- Rsph17029_1696 [fliN]/Rsph17029_2970 [fliN] -| Rsph17029_0235 [cheY] group (dephosphorylation)
- D-Ribose -> Rsph17029_2909 [rbsB]/Rsph17029_3422 [rbsB]/Rsph17029_1026 [rbsB]
- Dipeptide -> Rsph17029_3969 [dppA]

Genes:
- Rsph17029_0241: transducer-like protein, TlpC [K03406]
- Rsph17029_1104: methyl-accepting chemotaxis sensory transducer [K03406]
- Rsph17029_1106: methyl-accepting chemotaxis sensory transducer [K03406]
- Rsph17029_1679: methyl-accepting chemotaxis sensory transducer [K03406]
- Rsph17029_1839: methyl-accepting chemotaxis sensory transducer [K03406]
- Rsph17029_3810: methyl-accepting chemotaxis sensory transducer [K03406]
- Rsph17029_3837: methyl-accepting chemotaxis sensory transducer [K03406]
- Rsph17029_3065: methyl-accepting chemotaxis sensory transducer [K03406]
- Rsph17029_3077: methyl-accepting chemotaxis sensory transducer [K03406]
- Rsph17029_3443: methyl-accepting chemotaxis sensory transducer [K03406]
- Rsph17029_4036: methyl-accepting chemotaxis sensory transducer [K03406]
- Rsph17029_2909: periplasmic binding protein/LacI transcriptional regulator [K10439]
- Rsph17029_3422: periplasmic binding protein/LacI transcriptional regulator [K10439]
- Rsph17029_1026: periplasmic binding protein/LacI transcriptional regulator [K10439]
- Rsph17029_3969: extracellular solute-binding protein, family 5 [K12368]
- Rsph17029_0236: CheA signal transduction histidine kinases [K03407; EC 2.7.13.3]
- Rsph17029_1677: putative CheA signal transduction histidine kinases [K03407; EC 2.7.13.3]
- Rsph17029_1684: putative CheA signal transduction histidine kinases [K03407; EC 2.7.13.3]
- Rsph17029_1100: CheA signal transduction histidine kinases [K03407; EC 2.7.13.3]
- Rsph17029_0237: putative CheW protein [K03408]
- Rsph17029_0238: putative CheW protein [K03408]
- Rsph17029_1681: CheW protein [K03408]
- Rsph17029_1099: putative CheW protein [K03408]
- Rsph17029_0235: response regulator receiver protein [K03413]
- Rsph17029_4035: response regulator receiver protein [K03413]
- Rsph17029_1097: response regulator receiver protein [K03413]
- Rsph17029_1101: response regulator receiver protein [K03413]
- Rsph17029_1107: response regulator receiver protein [K03413]
- Rsph17029_1102: putative CheX protein [K03409]
- Rsph17029_0240: response regulator receiver modulated CheB methylesterase [K03412; EC 3.1.1.61, 3.5.1.44]
- Rsph17029_1682: response regulator receiver modulated CheB methylesterase [K03412; EC 3.1.1.61, 3.5.1.44]
- Rsph17029_1678: response regulator receiver protein [K03412; EC 3.1.1.61, 3.5.1.44]
- Rsph17029_0905: putative PAS/PAC sensor protein [K13924; EC 2.1.1.80, 3.1.1.61]
- Rsph17029_1103: CheD, stimulates methylation of MCP proteins [K03411; EC 3.5.1.44]
- Rsph17029_0239: Protein-glutamate O-methyltransferase [K00575; EC 2.1.1.80]
- Rsph17029_1098: Protein-glutamate O-methyltransferase [K00575; EC 2.1.1.80]
- Rsph17029_1683: MCP methyltransferase, CheR-type [K00575; EC 2.1.1.80]
- Rsph17029_0895: flagellar motor switch protein FliG [K02410]
- Rsph17029_1689: flagellar motor switch protein FliG [K02410]
- Rsph17029_1802: surface presentation of antigens (SPOA) protein [K02416]
- Rsph17029_1695: surface presentation of antigens (SPOA) protein [K02416]
- Rsph17029_1696: flagellar motor switch protein FliN [K02417]
- Rsph17029_2970: surface presentation of antigens (SPOA) protein [K02417]
- Rsph17029_1875: MotA/TolQ/ExbB proton channel [K02556]
- Rsph17029_2976: flagellar motor protein [K02556]
- Rsph17029_1874: OmpA/MotB domain protein [K02557]
- Rsph17029_2962: putative chemotaxis MotB protein [K02557]
- Rsph17029_0965: OmpA/MotB domain protein [K02557]
